Photobacterium profundum SS9 SEED model (ModelSEED/ProjectNotebooks): Deoxyribose and Deoxynucleoside Catabolism
Organism: Photobacterium profundum SS9
6 reactions and 6 genes.

1. Deoxyguanosine:orthophosphate ribosyltransferase (rxn01446), EC 2.4.2.1
   Phosphate + H+ + Deoxyguanosine <-> Guanine + deoxyribose-1-phosphate  (cytosol)
   Genes: (peg.2861) or (peg.63)

2. Deoxyadenosine:orthophosphate ribosyltransferase (rxn01859), EC 2.4.2.1
   Phosphate + H+ + Deoxyadenosine <-> Adenine + deoxyribose-1-phosphate  (cytosol)
   Genes: (peg.2861) or (peg.63)

3. 2-Deoxy-D-ribose 1-phosphate 1,5-phosphomutase (rxn01986), EC 5.4.2.7
   deoxyribose-1-phosphate <-> deoxyribose-5-phosphate  (cytosol)
   Genes: (peg.2860) or (peg.5047)

4. 2-Deoxy-D-ribose-5-phosphate acetaldehyde-lyase (rxn00784), EC 4.1.2.4
   deoxyribose-5-phosphate <-> Acetaldehyde + Glyceraldehyde3-phosphate  (cytosol)
   Genes: peg.2858

5. Deoxyribokinase (rxn01987), EC 2.7.1.15
   ADP + deoxyribose-5-phosphate <-> ATP + Thyminose  (cytosol)
   Genes: peg.1678

6. D-Ribose 1,5-phosphomutase (rxn00778), EC 5.4.2.2
   Ribose 1-phosphate <-> ribose-5-phosphate  (cytosol)
   Genes: (peg.2860) or (peg.5047)

Genes: peg.2861, peg.63, peg.2860, peg.5047, peg.2858, peg.1678